# Citrate cycle (TCA cycle) - Salmonella enterica subsp. enterica serovar Paratyphi A ATCC9150
KEGG pathway spt00020
Organism: Salmonella enterica subsp. enterica serovar Paratyphi A ATCC9150 (Prokaryotes > Bacteria > Enterobacteria > Salmonella)
The steps and any description are KEGG's general ones. This genome's genes are matched to them by orthology.
Class: Metabolism > Carbohydrate metabolism

[Citrate cycle (TCA cycle, Krebs cycle) (module M00009, complete in this genome)]
1) Acetyl-CoA + Oxaloacetate <=> Citrate. Citrate + CoA <=> Acetyl-CoA + H2O + Oxaloacetate (R00351, EC 2.3.3.1, 2.3.3.5). Catalysed by citrate synthase: gltA (SPA2013); 2-methylcitrate synthase: prpC (SPA2354).
2) Citrate <=> Isocitrate. Citrate <=> cis-Aconitate + H2O (R01325, EC 4.2.1.3). Catalysed by aconitate hydratase 2 / 2-methylisocitrate dehydratase: acnB (SPA0162); aconitate hydratase A / 2-methylisocitrate dehydratase: acnA (SPA1164). Then: Isocitrate <=> cis-Aconitate + H2O (R01900, EC 4.2.1.3). Catalysed by aconitate hydratase 2 / 2-methylisocitrate dehydratase: acnB; aconitate hydratase A / 2-methylisocitrate dehydratase: acnA. Alternatively: Citrate <=> Isocitrate (R01324, EC 4.2.1.3). Catalysed by aconitate hydratase 2 / 2-methylisocitrate dehydratase: acnB; aconitate hydratase A / 2-methylisocitrate dehydratase: acnA.
3) Isocitrate => 2-Oxoglutarate. Isocitrate + NADP+ <=> Oxalosuccinate + NADPH + H+ (R01899, EC 1.1.1.42). Catalysed by isocitrate dehydrogenase: icdA (SPA1612). Then: Oxalosuccinate <=> 2-Oxoglutarate + CO2 (R00268, EC 1.1.1.42). Catalysed by isocitrate dehydrogenase: icdA. Alternatively: Isocitrate + NADP+ <=> 2-Oxoglutarate + CO2 + NADPH + H+ (R00267, EC 1.1.1.42). Catalysed by isocitrate dehydrogenase: icdA.
4) 2-Oxoglutarate + Enzyme N6-(lipoyl)lysine => [Dihydrolipoyllysine-residue succinyltransferase] S-succinyldihydrolipoyllysine. 2-Oxoglutarate + Thiamin diphosphate <=> 3-Carboxy-1-hydroxypropyl-ThPP + CO2 (R00621, EC 1.2.4.2). Catalysed by 2-oxoglutarate dehydrogenase E1 component: sucA (SPA2007). Then: 3-Carboxy-1-hydroxypropyl-ThPP + Enzyme N6-(lipoyl)lysine <=> [Dihydrolipoyllysine-residue succinyltransferase] S-succinyldihydrolipoyllysine + Thiamin diphosphate (R03316, EC 1.2.4.2). Catalysed by 2-oxoglutarate dehydrogenase E1 component: sucA. Alternatively: 2-Oxoglutarate + Enzyme N6-(lipoyl)lysine <=> [Dihydrolipoyllysine-residue succinyltransferase] S-succinyldihydrolipoyllysine + CO2 (R01700, EC 1.2.4.2). Catalysed by 2-oxoglutarate dehydrogenase E1 component: sucA.
5) [Dihydrolipoyllysine-residue succinyltransferase] S-succinyldihydrolipoyllysine <=> Succinyl-CoA + Enzyme N6-(dihydrolipoyl)lysine. Succinyl-CoA + Enzyme N6-(dihydrolipoyl)lysine <=> CoA + [Dihydrolipoyllysine-residue succinyltransferase] S-succinyldihydrolipoyllysine (R02570, EC 2.3.1.61). Catalysed by 2-oxoglutarate dehydrogenase E2 component (dihydrolipoamide succinyltransferase): sucB (SPA2006).
6) Enzyme N6-(dihydrolipoyl)lysine <=> Enzyme N6-(lipoyl)lysine. Enzyme N6-(dihydrolipoyl)lysine + NAD+ <=> Enzyme N6-(lipoyl)lysine + NADH + H+ (R07618, EC 1.8.1.4). Catalysed by dihydrolipoyl dehydrogenase: lpdA (SPA0158).
7) Succinyl-CoA <=> Succinate. ATP + Succinate + CoA <=> ADP + Orthophosphate + Succinyl-CoA (R00405, EC 6.2.1.5). Catalysed by succinyl-CoA synthetase alpha subunit: sucD (SPA2004); succinyl-CoA synthetase beta subunit: sucC (SPA2005).
8) Succinate <=> Fumarate. Quinone + Succinate <=> Hydroquinone + Fumarate (R02164, EC 1.3.5.1). Catalysed by succinate dehydrogenase flavoprotein subunit: sdhA (SPA2009); succinate dehydrogenase iron-sulfur subunit: sdhB (SPA2008); succinate dehydrogenase cytochrome b subunit: sdhC (SPA2011); succinate dehydrogenase membrane anchor subunit: sdhD (SPA2010); succinate dehydrogenase flavoprotein subunit: frdA (SPA4160); succinate dehydrogenase iron-sulfur subunit: frdB (SPA4159); succinate dehydrogenase subunit C: frdC (SPA4158); succinate dehydrogenase subunit D: frdD (SPA4157).
9) Fumarate <=> (S)-Malate. (S)-Malate <=> Fumarate + H2O (R01082, EC 4.2.1.2). Catalysed by fumarate hydratase D: ydhZ (SPA1465); fumarate hydratase, class I: fumA (SPA1387), fumB (SPA4118); fumarate hydratase, class II: fumC (SPA1386).
10) (S)-Malate <=> Oxaloacetate. (S)-Malate + NAD+ <=> Oxaloacetate + NADH + H+ (R00342, EC 1.1.1.37). Catalysed by malate dehydrogenase: mdh (SPA3226).

[Pyruvate oxidation, pyruvate => acetyl-CoA (module M00307, complete in this genome)]
1) Pyruvate + Thiamin diphosphate => 2-(alpha-Hydroxyethyl)thiamine diphosphate. Pyruvate + Thiamin diphosphate <=> 2-(alpha-Hydroxyethyl)thiamine diphosphate + CO2 (R00014, EC 1.2.4.1). Catalysed by pyruvate dehydrogenase E1 component: aceE (SPA0156).
2) 2-(alpha-Hydroxyethyl)thiamine diphosphate + Enzyme N6-(lipoyl)lysine <=> [Dihydrolipoyllysine-residue acetyltransferase] S-acetyldihydrolipoyllysine + Thiamin diphosphate (R03270, EC 1.2.4.1). Catalysed by pyruvate dehydrogenase E1 component: aceE.
3) [Dihydrolipoyllysine-residue acetyltransferase] S-acetyldihydrolipoyllysine <=> Acetyl-CoA + Enzyme N6-(dihydrolipoyl)lysine. Acetyl-CoA + Enzyme N6-(dihydrolipoyl)lysine <=> CoA + [Dihydrolipoyllysine-residue acetyltransferase] S-acetyldihydrolipoyllysine (R02569, EC 2.3.1.12). Catalysed by pyruvate dehydrogenase E2 component (dihydrolipoyllysine-residue acetyltransferase): aceF (SPA0157).
- Alternative to steps 1-3: Pyruvate => Acetyl-CoA. Pyruvate + CoA + NAD+ <=> Acetyl-CoA + CO2 + NADH + H+ (R00209, EC 1.2.1.104). Catalysed by pyruvate dehydrogenase E1 component: aceE; dihydrolipoyl dehydrogenase: lpdA; pyruvate dehydrogenase E2 component (dihydrolipoyllysine-residue acetyltransferase): aceF. Alternatively: 2 Reduced ferredoxin + Acetyl-CoA + CO2 + 2 H+ <=> 2 Oxidized ferredoxin + Pyruvate + CoA (R01196, EC 1.2.7.1). Catalysed by pyruvate-ferredoxin/flavodoxin oxidoreductase: nifJ (SPA1236). Alternatively: Pyruvate + CoA + Oxidized flavodoxin <=> Acetyl-CoA + CO2 + Reduced flavodoxin (R10866, EC 1.2.8.1). Catalysed by pyruvate-ferredoxin/flavodoxin oxidoreductase: nifJ.
4) Enzyme N6-(dihydrolipoyl)lysine <=> Enzyme N6-(lipoyl)lysine. Reaction R07618 (lpdA), as in step 6 of module M00009.

[Further reactions]
- Oxaloacetate => Phosphoenolpyruvate. ATP + Oxaloacetate <=> ADP + Phosphoenolpyruvate + CO2 (R00341, EC 4.1.1.49). Catalysed by phosphoenolpyruvate carboxykinase (ATP): pckA (SPA3365).

[Modules complete in this genome]
- Citrate cycle, first carbon oxidation, oxaloacetate => 2-oxoglutarate (M00010)
- Citrate cycle, second carbon oxidation, 2-oxoglutarate => oxaloacetate (M00011)
- Gluconeogenesis, oxaloacetate => fructose-6P (M00003)
- Citrate cycle (TCA cycle, Krebs cycle) (M00009)
- Pyruvate oxidation, pyruvate => acetyl-CoA (M00307)
- Methylcitrate cycle (M00982)
